Path2Models BMID000000142039: Phenylalanine metabolism
Organism: Renibacterium salmoninarum (strain ATCC 33209 / DSM 20767 / JCM 11484 / NBRC 15589 / NCIMB 2235)
18 reactions and 31 genes.
The model assigns no subsystems; reactions are grouped by the KEGG pathway of their KEGG reaction, so a group may be only a fragment of its pathway. Arrows are two-way because the pipeline did not curate directions.

1. L-Phenylalanine:2-oxoglutarate aminotransferase (MNXR32168_i), EC 2.6.1.1, 2.6.1.24, 2.6.1.42, 2.6.1.5, 2.6.1.57, 2.6.1.58, 2.6.1.60, 2.6.1.7, 2.6.1.9
   2-oxoglutarate + L-phenylalanine <=> keto-phenylpyruvate + L-glutamate  (intracellular)
   Genes: RSal33209_0567 or RSal33209_0735 or RSal33209_0658 or MetaCyc_GHX1_658_MONOMER or MetaCyc_GHX1_984_MONOMER or MetaCyc_GHX1_1779_MONOMER
   KEGG R00694

2. L-phenylalanine:NAD+ oxidoreductase (deaminating) (MNXR7121_i), EC 1.4.1.20, 1.4.1.9
   H2O + NAD(+) + L-phenylalanine <=> H(+) + NADH(2-) + NH4(+) + keto-phenylpyruvate  (intracellular)
   Genes: RSal33209_0567 or RSal33209_0658 or RSal33209_0735
   KEGG R00688

3. trans-cinnamate,NADH:oxygen oxidoreductase (2,3-hydroxylating) (MNXR1169_i), EC 1.14.12.19
   H(+) + NADH(2-) + dioxygen + (2E)-3-phenylprop-2-enoate <=> (2E)-3-(cis-5,6-dihydroxycyclohexa-1,3-dien-1-yl)prop-2-enoate + NAD(+)  (intracellular)
   Genes: RSal33209_2237
   KEGG R06783

4. 3-phenylpropanoate,NADH:oxygen oxidoreductase (2,3-hydroxylating) (MNXR4410_i), EC 1.14.12.19
   H(+) + NADH(2-) + 3-phenylpropionate + dioxygen <=> 3-(cis-5,6-dihydroxycyclohexa-1,3-dienyl)propanoate + NAD(+)  (intracellular)
   Genes: RSal33209_2237
   KEGG R06782

5. (S)-3-hydroxyacyl-CoA:NAD+ oxidoreductase (MNXR60328_i), EC 1.1.1.157, 1.1.1.35
   H(+) + NADH(2-) + 3-oxoadipyl-CoA(5-) <=> 3-hydroxyadipyl-CoA + NAD(+)  (intracellular)
   Genes: RSal33209_1555 or RSal33209_2688 or RSal33209_3440 or MetaCyc_GHX1_2385_MONOMER or MetaCyc_GHX1_3440_MONOMER
   KEGG R06941

6. (3S)-3-hydroxyacyl-CoA hydro-lyase (MNXR60329_i), EC 4.2.1.17
   H2O + 2,3-didehydroadipoyl-CoA <=> 3-hydroxyadipyl-CoA  (intracellular)
   Genes: RSal33209_0181 or RSal33209_1848 or RSal33209_1850 or RSal33209_3440
   KEGG R06942

7. Phenylethylalcohol:NAD+ oxidoreductase (MNXR15084_i), EC 1.1.1.1, 1.1.1.90
   H(+) + NADH(2-) + phenylacetaldehyde <=> 2-phenylethanol + NAD(+)  (intracellular)
   Genes: MetaCyc_GHX1_820_MONOMER or MetaCyc_GHX1_2851_MONOMER
   KEGG R02611

8. acetaldehyde:NAD+ oxidoreductase (CoA-acetylating) (MNXR353_i), EC 1.2.1.10
   H(+) + NADH(2-) + acetyl-CoA(4-) <=> CoA + acetaldehyde + NAD(+)  (intracellular)
   KEGG R00228

9. L-Phenylalanine:oxygen oxidoreductase (deaminating) (MNXR10200_i), EC 1.4.3.2
   H2O + dioxygen + L-phenylalanine <=> NH4(+) + keto-phenylpyruvate + hydrogen peroxide  (intracellular)
   Genes: RSal33209_0567 or RSal33209_0658 or RSal33209_0735
   KEGG R00689

10. L-phenylalanine:pyruvate aminotransferase (MNXR8072_i), EC 2.6.1.58
   pyruvate + L-phenylalanine <=> keto-phenylpyruvate + L-alanine zwitterion  (intracellular)
   Genes: RSal33209_0567 or RSal33209_0658 or RSal33209_0735
   KEGG R00692

11. N-Benzoylglycine amidohydrolase (MNXR3787_i), EC 3.5.1.32
   benzoate + glycine <=> N-benzoylglycine + H2O  (intracellular)
   Genes: RSal33209_0888
   KEGG R01424

12. 2-oxepin-2(3H)-ylideneacetyl-CoA hydrolyase (MNXR61239_i), EC 3.7.1.16
   H2O + oxepin-CoA <=> 3-oxo-5,6-dehydrosuberyl-CoA semialdehyde  (intracellular)
   Genes: RSal33209_2681
   KEGG R09836

13. 3-oxo-5,6-dehydrosuberyl-CoA semialdehyde:NADP+ oxidoreductase (MNXR61234_i), EC 1.17.1.7
   H2O + 3-oxo-5,6-dehydrosuberyl-CoA semialdehyde + NADP(+) <=> 2 H(+) + 3-oxo-5,6-dehydrosuberyl-CoA + NADPH  (intracellular)
   Genes: RSal33209_2681
   KEGG R09820

14. Succinyl-CoA:acetyl-CoA C-acyltransferase (MNXR209_i), EC 2.3.1.-, 2.3.1.16, 2.3.1.174
   CoA + 3-oxoadipyl-CoA(5-) <=> acetyl-CoA(4-) + succinyl-CoA(5-)  (intracellular)
   Genes: RSal33209_2384 or RSal33209_2690
   KEGG R00829

15. 2-(1,2-epoxy-1,2-dihydrophenyl)acetyl-CoA isomerase (MNXR19039_i), EC 5.3.3.18
   oxepin-CoA <=> 2-(1,2-epoxy-1,2-dihydrophenyl)acetyl-CoA  (intracellular)
   Genes: MetaCyc_GHX1_1848_MONOMER
   KEGG R09837

16. phenylacetyl-CoA:oxygen oxidoreductase (1,2-epoxidizing) (MNXR19040_i), EC 1.14.13.149
   H2O + 2-(1,2-epoxy-1,2-dihydrophenyl)acetyl-CoA + NADP(+) <=> H(+) + dioxygen + phenylacetyl-CoA(4-) + NADPH  (intracellular)
   Genes: RSal33209_2658 or RSal33209_2659 or RSal33209_2660 or RSal33209_2661 or RSal33209_2662 or MetaCyc_GHX1_2662_MONOMER
   KEGG R09838

17. Phenylacetate:CoA ligase (MNXR4073_i), EC 6.2.1.-, 6.2.1.30
   diphosphate(3-) + AMP + phenylacetyl-CoA(4-) <=> CoA + ATP + phenylacetate  (intracellular)
   Genes: RSal33209_2673 or MetaCyc_GHX1_2673_MONOMER
   KEGG R02539

18. R09840 (MNXR19042_i), EC 3.1.2.-
   H2O + phenylacetyl-CoA(4-) <=> H(+) + CoA + phenylacetate  (intracellular)
   Genes: RSal33209_2672
   KEGG R09840

Genes: RSal33209_2673, MetaCyc_GHX1_2673_MONOMER, RSal33209_0567, RSal33209_0735, RSal33209_0658, MetaCyc_GHX1_658_MONOMER, MetaCyc_GHX1_984_MONOMER, MetaCyc_GHX1_1779_MONOMER, RSal33209_2237, RSal33209_0888, RSal33209_2658, RSal33209_2659, RSal33209_2660, RSal33209_2661, RSal33209_2662, MetaCyc_GHX1_2662_MONOMER, RSal33209_2681, RSal33209_0181, RSal33209_1848, RSal33209_1850, RSal33209_3440, RSal33209_1555, RSal33209_2688, MetaCyc_GHX1_2385_MONOMER, MetaCyc_GHX1_3440_MONOMER, RSal33209_2672, RSal33209_2384, RSal33209_2690, MetaCyc_GHX1_1848_MONOMER, MetaCyc_GHX1_820_MONOMER, MetaCyc_GHX1_2851_MONOMER